TAURINE AND HYPOTAURINE METABOLISM in an organism or community that the file does not name
Subsystem of reduced_model_S14 (LewisLabUCSD/iCHO3K), a genome-scale metabolic model of an organism or community that the file does not name. It holds 3 reactions and 4 genes.

reaction | equation | compartment | EC | gene rule | PMID
3SALAOX: cysteinesulfinic acid oxidase | o2 + 2 3-sulfino-l-alanine → 2 l-cysteate | cytosol | - | - | -
BiGGRxn36 | H+ + 3-sulfino-l-alanine ⇌ co2 + hypotaurine; 2-aminoethanesulfinic acid | cytosol | - | Gadl1 or Gad1 or Gad2 | -
CYSAMO: Cysteamine dioxygenase | o2 + cysteamine → H+ + hypotaurine; 2-aminoethanesulfinic acid | cytosol | 1.13.11.19 | LOC113833430 | -

Genes: Gadl1, Gad1, Gad2, LOC113833430